Lactobacillus mali KCTC 3596 = DSM 20444 (Tjmoutinho/Lactobacillus): Cysteine and methionine metabolism
Organism: Liquorilactobacillus mali KCTC 3596 = DSM 20444
17 reactions and 21 genes.
The model file names no subsystems; reactions are grouped by the subsystem or pathway that their identifiers have in BiGG, VMH, KEGG or MetaCyc, so a group may be only a fragment of its pathway.

1. Methylthioadenosine methylthioribohydrolase, EC 3.2.2.16, 3.2.2.9
   H2O + 5-Methylthioadenosine ⇌ Adenine + 5-Methylthio-D-ribose  (cytosol)
   Genes: 1046596_._4_._peg_._898 and 1046596_._4_._peg_._898

2. S-Adenosyl-L-homocysteine homocysteinylribohydrolase, EC 3.2.2.9
   H2O + S-Adenosyl-homocysteine ⇌ Adenine + S-Ribosylhomocysteine  (cytosol)
   Genes: 1046596_._4_._peg_._898 and 1046596_._4_._peg_._898

3. L-Cysteine hydrogen-sulfide-lyase (deaminating; pyruvate-forming), EC 4.1.99.1, 4.4.1.1, 4.4.1.28
   H2O + L-Cysteine → NH3 + Pyruvate + H+ + H2S  (cytosol)
   Genes: (1046596_._4_._peg_._2402 or 1046596_._4_._peg_._267 or 1046596_._4_._peg_._713) or 1046596_._4_._peg_._1782

4. D-cysteine sulfide-lyase (deaminating; pyruvate-forming), EC 4.4.1.15
   H2O + D-Cysteine ⇌ NH3 + Pyruvate + H+ + H2S  (cytosol)
   Genes: 1046596_._4_._peg_._56

5. 3-Mercaptopyruvate:cyanide sulfurtransferase, EC 2.8.1.2
   Sulfite + Mercaptopyruvate ⇌ Pyruvate + H2S2O3  (cytosol)
   Genes: 1046596_._4_._peg_._1218

6. O-acetyl-L-homoserine acetate-lyase (L-homocysteine forming)
   H2S2O3 + O-Acetyl-L-homoserine + trdrd → Acetate + H+ + Sulfite + Homocysteine + trdox  (cytosol)
   Genes: 1046596_._4_._peg_._1876 or 1046596_._4_._peg_._2406

7. O-Acetyl-L-homoserine succinate-lyase (adding cysteine), EC 2.5.1.48
   L-Cysteine + O-Acetyl-L-homoserine ⇌ Acetate + H+ + Cystathionine  (cytosol)
   Genes: 1046596_._4_._peg_._268

8. S-Adenosyl-L-methionine:L-homocysteine S-methyltransferase, EC 2.1.1.10
   S-Adenosyl-L-methionine + Homocysteine ⇌ S-Adenosyl-homocysteine + L-Methionine + H+  (cytosol)
   Genes: 1046596_._4_._peg_._1891

9. 5-Methyltetrahydropteroyltri-L-glutamate:L-homocysteine S-methyltransferase, EC 2.1.1.14
   Homocysteine + 5-Methyltetrahydropteroyltri-L-glutamate ⇌ L-Methionine + Tetrahydropteroyltri-L-glutamate  (cytosol)
   Genes: 1046596_._4_._peg_._1799 or 1046596_._4_._peg_._2064

10. ATP:L-methionine S-adenosyltransferase, EC 2.5.1.6
   H2O + ATP + L-Methionine → Phosphate + PPi + S-Adenosyl-L-methionine + H+  (cytosol)
   Genes: 1046596_._4_._peg_._1075

11. 2-keto-4-methylthiobutyrate transamination, EC 2.6.1.5, 2.6.1.57
   L-Glutamate + 4-methylthio 2-oxobutyrate ⇌ 2-Oxoglutarate + L-Methionine  (cytosol)
   Genes: 1046596_._4_._peg_._2099

12. O4-succinyl-L-homoserine:hydrogen sulfide S-(3-amino-3-carboxypropyl)transferase, EC 2.5.1.-, 2.5.1.48
   H2S + O-Succinyl-L-homoserine → Succinate + Homocysteine  (cytosol)
   Genes: 1046596_._4_._peg_._1876 or 1046596_._4_._peg_._2406

13. O-acetyl-L-homoserine:hydrogen sulfide S-(3-amino-3-carboxypropyl)transferase, EC 2.5.1.49, 4.2.99.10
   H2S + O-Acetyl-L-homoserine → Acetate + Homocysteine  (cytosol)
   Genes: 1046596_._4_._peg_._1876 or 1046596_._4_._peg_._2406

14. Acetyl-CoA:L-homoserine O-acetyltransferase, EC 2.3.1.31
   Acetyl-CoA + L-Homoserine → CoA + O-Acetyl-L-homoserine  (cytosol)
   Genes: 1046596_._4_._peg_._1716

15. 3-Mercaptolactate:NAD+ oxidoreductase, EC 1.1.1.27
   NAD + 3-Mercaptolactate ⇌ NADH + H+ + Mercaptopyruvate  (cytosol)
   Genes: 1046596_._4_._peg_._1359 or 1046596_._4_._peg_._2101 or 1046596_._4_._peg_._2468

16. Succinyl-CoA:L-homoserine O-succinyltransferase, EC 2.3.1.46
   Succinyl-CoA + L-Homoserine → CoA + O-Succinyl-L-homoserine  (cytosol)
   Genes: 1046596_._4_._peg_._1185 or 1046596_._4_._peg_._269

17. O-Succinyl-L-homoserine succinate-lyase (deaminating; 2-oxobutanoate-forming), EC 2.5.1.48, 4.3.1.-
   H2O + O-Succinyl-L-homoserine → NH3 + Succinate + H+ + 2-Oxobutyrate  (cytosol)
   Genes: 1046596_._4_._peg_._268